One subsystem of Path2Models BMID000000141518, a genome-scale metabolic model of Paenibacillus mucilaginosus (strain KNP414): 4 reactions and 7 genes.
The model assigns no subsystems; reactions are grouped by the KEGG pathway of their KEGG reaction, so a group may be only a fragment of its pathway. Arrows are two-way because the pipeline did not curate directions.

1. 2-phenylacetamide amidohydrolase, EC 3.5.1.4
   H(+) + H2O + 2-phenylacetamide ⇌ H(+) + NH4(+) + phenylacetate  (intracellular)
   Genes: KNP414_05979 or KNP414_07171

2. R05551, EC 3.5.1.4, 3.5.1.49
   H2O + acrylamide ⇌ acrylate + NH4(+)  (intracellular)
   Genes: KNP414_05979 or KNP414_07171 or MetaCyc_GJD1_2185_MONOMER or MetaCyc_GJD1_5979_MONOMER or MetaCyc_GJD1_7171_MONOMER

3. Phenylacetaldehyde:NAD+ oxidoreductase, EC 1.2.1.39, 1.2.1.5
   H2O + phenylacetaldehyde + NAD(+) ⇌ 2 H(+) + NADH(2-) + phenylacetate  (intracellular)
   Genes: MetaCyc_GJD1_2599_MONOMER

4. 4-fumarylacetoacetate fumarylhydrolase, EC 3.7.1.2
   H2O + 4-fumarylacetoacetate(2-) ⇌ H(+) + acetoacetate + fumarate(2-)  (intracellular)
   Genes: MetaCyc_GJD1_2097_MONOMER

Genes: KNP414_05979, KNP414_07171, MetaCyc_GJD1_2185_MONOMER, MetaCyc_GJD1_5979_MONOMER, MetaCyc_GJD1_7171_MONOMER, MetaCyc_GJD1_2599_MONOMER, MetaCyc_GJD1_2097_MONOMER

Subsystem: Styrene degradation